# 2-Oxocarboxylic acid metabolism - Wolbachia endosymbiont of Zaprionus tsacasi
KEGG pathway wezt01210
Organism: Wolbachia endosymbiont of Zaprionus tsacasi (Prokaryotes > Bacteria > Alphaproteobacteria > Wolbachia)
Genes are placed on KEGG's reference pathway by orthology. The organism may not use every step.
Only part of this genome's gene assignments is listed here.
Class: Pathway map

2-Oxocarboxylic acids, also called 2-oxo acids and alpha-keto acids, are the most elementary set of metabolites that includes pyruvate (2-oxopropanoate), 2-oxobutanoate, oxaloacetate (2-oxosuccinate) and 2-oxoglutarate. This diagram illustrates the architecture of chain extension and modification reaction modules for 2-oxocarboxylic acids. The chain extension module RM001 is a tricarboxylic pathway where acetyl-CoA derived carbon is used to extend the chain length by one. The chain modification modules RM002 (including RM032) and RM033, together with a reductive amination step (RC00006 or RC00036), generate basic and branched-chain amino acids, respectively. The modification module RM030 is used in the biosynthesis of glucosinolates, a class of plant secondary metabolites, for conversion to oxime followed by addition of thio-glucose moiety. Furthermore, the chain extension from 2-oxoadipate to 2-oxosuberate is followed by coenzyme B biosynthesis in methonogenic archaea.

## Citrate cycle, first carbon oxidation, oxaloacetate => 2-oxoglutarate (module M00010, complete in this genome)
Step 1: Oxaloacetate + Acetyl-CoA => Citrate. Citrate + CoA <=> Acetyl-CoA + H2O + Oxaloacetate (R00351, EC 2.3.3.1). Catalysed by citrate synthase: R0F63_02515.
Step 2: Citrate => Isocitrate. Citrate <=> cis-Aconitate + H2O (R01325, EC 4.2.1.3). Catalysed by aconitate hydratase A / 2-methylisocitrate dehydratase: acnA (R0F63_03845). Then: Isocitrate <=> cis-Aconitate + H2O (R01900, EC 4.2.1.3). Catalysed by aconitate hydratase A / 2-methylisocitrate dehydratase: acnA. Alternatively: Citrate <=> Isocitrate (R01324, EC 4.2.1.3). Catalysed by aconitate hydratase A / 2-methylisocitrate dehydratase: acnA.
Step 3: Isocitrate => 2-Oxoglutarate. Isocitrate + NADP+ <=> Oxalosuccinate + NADPH + H+ (R01899, EC 1.1.1.42). Catalysed by isocitrate dehydrogenase: icd (R0F63_00740). Then: Oxalosuccinate <=> 2-Oxoglutarate + CO2 (R00268, EC 1.1.1.42). Catalysed by isocitrate dehydrogenase: icd. Alternatively: Isocitrate + NADP+ <=> 2-Oxoglutarate + CO2 + NADPH + H+ (R00267, EC 1.1.1.42). Catalysed by isocitrate dehydrogenase: icd.

## Further reactions
- N-Acetyl-L-glutamate => N-Acetyl-L-glutamate 5-phosphate. ATP + N-Acetyl-L-glutamate <=> ADP + N-Acetyl-L-glutamate 5-phosphate (R02649, EC 2.7.2.8). Catalysed by acetylglutamate kinase: argB (R0F63_04555).
- L-Aspartate => 4-Phospho-L-aspartate. ATP + L-Aspartate <=> ADP + 4-Phospho-L-aspartate (R00480, EC 2.7.2.4). Catalysed by aspartate kinase: R0F63_01545.
- 2-Oxoglutarate => Succinyl-CoA. 2-Oxoglutarate + CoA + NAD+ <=> Succinyl-CoA + CO2 + NADH + H+ (R08549, EC 1.2.1.105). Catalysed by 2-oxoglutarate dehydrogenase E1 component: R0F63_03300; dihydrolipoyl dehydrogenase: lpdA (R0F63_00515), lpdA (R0F63_04965); 2-oxoglutarate dehydrogenase E2 component (dihydrolipoamide succinyltransferase): odhB (R0F63_05200).
- 2-Oxoadipate => Glutaryl-CoA. 2-Oxoadipate + CoA + NAD+ <=> Glutaryl-CoA + CO2 + NADH + H+ (R01933, EC 1.2.1.-). Catalysed by dihydrolipoyl dehydrogenase: lpdA; 2-oxoglutarate dehydrogenase E2 component (dihydrolipoamide succinyltransferase): odhB.
- Pyruvate => Acetyl-CoA. Pyruvate + CoA + NAD+ <=> Acetyl-CoA + CO2 + NADH + H+ (R00209, EC 1.2.1.104). Catalysed by pyruvate dehydrogenase E1 component subunit alpha: pdhA (R0F63_05305); pyruvate dehydrogenase E1 component subunit beta: R0F63_05565; dihydrolipoyl dehydrogenase: lpdA; pyruvate dehydrogenase E2 component (dihydrolipoyllysine-residue acetyltransferase): R0F63_02650.
- 3-Methyl-2-oxobutanoic acid => 2-Methylpropanoyl-CoA. 3-Methyl-2-oxobutanoic acid + CoA + NAD+ <=> 2-Methylpropanoyl-CoA + CO2 + NADH + H+ (R01210, EC 1.2.1.25). Catalysed by dihydrolipoyl dehydrogenase: lpdA.
- (S)-3-Methyl-2-oxopentanoic acid => (S)-2-Methylbutanoyl-CoA. (S)-3-Methyl-2-oxopentanoic acid + CoA + NAD+ <=> (S)-2-Methylbutanoyl-CoA + CO2 + NADH + H+ (R03171, EC 1.2.1.25). Catalysed by dihydrolipoyl dehydrogenase: lpdA.
- 4-Methyl-2-oxopentanoate => 3-Methylbutanoyl-CoA. 4-Methyl-2-oxopentanoate + CoA + NAD+ <=> 3-Methylbutanoyl-CoA + CO2 + NADH + H+ (R01651, EC 1.2.1.25). Catalysed by dihydrolipoyl dehydrogenase: lpdA.

## Modules complete in this genome
- Citrate cycle, first carbon oxidation, oxaloacetate => 2-oxoglutarate (M00010)
- Citrate cycle, second carbon oxidation, 2-oxoglutarate => oxaloacetate (M00011)
- Pyruvate oxidation, pyruvate => acetyl-CoA (M00307)
